AGORA2 Clostridium sp HGF2: Folate metabolism
Organism: Clostridium sp HGF2
11 reactions and 8 genes.

1. 4-amino-4-deoxychorismate synthase, EC 2.6.1.85
   chorismate + L-glutamine => 4-amino-4-deoxychorismate + L-glutamate  (cytosol)
   Genes: HMPREF9406_RS16400 or HMPREF9406_RS16400
   MetaNetX MNXR30623

2. dihydrofolate synthase, EC 6.3.2.12
   ATP + Dihydropteroate + L-glutamate => ADP + 7,8-Dihydrofolate + H+ + phosphate  (cytosol)
   Genes: HMPREF9406_RS08495 and HMPREF9406_RS08495
   MetaNetX MNXR32670

3. dihydrofolate reductase, EC 1.5.1.3
   7,8-Dihydrofolate + NADP+ <=> Folate + NADPH  (cytosol)
   Genes: HMPREF9406_RS19170 or HMPREF9406_RS16025
   MetaNetX MNXR2269

4. Dihydrofolate Reductase, EC 1.5.1.3
   7,8-Dihydrofolate + H+ + NADPH <=> NADP+ + 5,6,7,8-Tetrahydrofolate  (cytosol)
   Genes: HMPREF9406_RS16025 or HMPREF9406_RS19170
   Rhea 15012; KEGG R00939; MetaNetX MNXR97401

5. TetrahydrofolateL-glutamate gamma-ligase (ADP-forming), EC 6.3.2.17
   ATP + L-glutamate + 5,6,7,8-Tetrahydrofolate => ADP + H+ + phosphate + Tetrahydrofolyl-[Glu](2)  (cytosol)
   Genes: HMPREF9406_RS08495 and HMPREF9406_RS08495
   MetaNetX MNXR82872

6. Formate-Tetrahydrofolate Ligase, EC 6.3.2.17
   ATP + Formate + 5,6,7,8-Tetrahydrofolate => 10-Formyltetrahydrofolate + ADP + phosphate  (cytosol)
   Genes: HMPREF9406_RS12595
   MetaNetX MNXR2319

7. Folylpolyglutamate Synthetase (10Fthf), EC 6.3.2.17
   10-Formyltetrahydrofolate + ATP + 4 L-glutamate => 10-formyltetrahydrofolate-[Glu](5) + ADP + 3 H2O + H+ + phosphate  (cytosol)
   Genes: HMPREF9406_RS08495 and HMPREF9406_RS08495
   MetaNetX MNXR81305

8. Methenyltetrahydrofolate Cyclohydrolase, EC 3.5.4.9
   H2O + 5,10-Methenyltetrahydrofolate <=> 10-Formyltetrahydrofolate + H+  (cytosol)
   Genes: HMPREF9406_RS12595 or (HMPREF9406_RS09475 and HMPREF9406_RS09475)
   Rhea 23703; KEGG R01655; MetaNetX MNXR101748

9. 5-Formethyltetrahydrofolate Cyclo-Ligase, EC 6.3.3.2
   5-formyltetrahydrofolate(2-) + ATP => ADP + 5,10-Methenyltetrahydrofolate + phosphate  (cytosol)
   Genes: HMPREF9406_RS18475
   Rhea 10491; KEGG R02301; MetaNetX MNXR99668

10. Methylenetetrahydrofolate Dehydrogenase (NADP), EC 1.5.1.5
   5,10-Methylenetetrahydrofolate + NADP+ <=> 5,10-Methenyltetrahydrofolate + NADPH  (cytosol)
   Genes: HMPREF9406_RS09475 and HMPREF9406_RS09475
   Rhea 22815; KEGG R01220; MetaNetX MNXR101749

11. methylenetetrahydrofolate reductase NADPH2, EC 1.5.1.20
   5-Methyltetrahydrofolate + NADP+ <=> 2 H+ + 5,10-Methylenetetrahydrofolate + NADPH  (cytosol)
   Genes: HMPREF9406_RS04860
   MetaNetX MNXR3645